One subsystem of Salmonella_typhimurium_LT2_SEED_model (yw595/SEED), a genome-scale metabolic model of Salmonella enterica subsp. enterica serovar Typhimurium str. LT2: 9 reactions and 7 genes.

reaction | equation | compartment | EC | gene rule | PMID
L-Histidinol-phosphate phosphohydrolase | H2O + L-histidinol-phosphate -> Phosphate + H+ + L-Histidinol | cytosol | 3.1.3.15 | peg.1999 | -
L-Histidinol:NAD+ oxidoreductase | NAD + L-Histidinol <-> NADH + H+ + L-Histidinal | cytosol | 1.1.1.23 | peg.1997 | -
L-Histidinal:NAD+ oxidoreductase | H2O + NAD + L-Histidinal <-> NADH + 2 H+ + L-Histidine | cytosol | 1.1.1.23 | peg.1997 | -
5-Amino-2-oxopentanoate:2-oxoglutarate aminotransferase | 2-Oxoglutarate + L-histidinol-phosphate <-> L-Glutamate + imidazole acetol-phosphate | cytosol | 2.6.1.9 | peg.1998 | -
1-(5-Phospho-D-ribosyl)-ATP:pyrophosphate phosphoribosyl-transferase | ATP + PRPP -> PPi + Phosphoribosyl-ATP | cytosol | 2.4.2.17 | peg.1996 | -
Phosphoribosyl-ATP pyrophosphohydrolase | H2O + Phosphoribosyl-ATP -> PPi + Phosphoribosyl-AMP | cytosol | 3.6.1.31 | peg.2003 | -
1-(5-phospho-D-ribosyl)-AMP 1,6-hydrolase | H2O + Phosphoribosyl-AMP <-> phosphoribosylformiminoaicar-phosphate | cytosol | 3.5.4.19 | peg.2003 | -
Imidazole-glycerol-3-phosphate synthase | L-Glutamine + phosphoribulosylformimino-AICAR-phosphate -> L-Glutamate + H+ + D-erythro-imidazol-glycerol-phosphate + AICAR | cytosol | 2.4.2.-, 4.1.3.-, 4.3.2.10 | peg.2000 and peg.2002 | -
D-erythro-1-(Imidazol-4-yl)glycerol 3-phosphate hydro-lyase | D-erythro-imidazol-glycerol-phosphate -> H2O + imidazole acetol-phosphate | cytosol | 4.2.1.19 | peg.1999 | -

Genes: peg.1999, peg.1997, peg.2003, peg.1998, peg.1996, peg.2000, peg.2002

Subsystem: Histidine Biosynthesis